1807752.0 (lanl/friendlyNets): Fatty Acid Degradation
Organism: Bacteroidales bacterium H4
10 reactions and 3 genes.
The model file names no subsystems; reactions are grouped by the subsystem or pathway that their identifiers have in BiGG, VMH, KEGG or MetaCyc, so a group may be only a fragment of its pathway.

reaction | equation | compartment | EC | gene rule | PMID
Octanoyl-CoA:oxygen 2-oxidoreductase | FAD + Octanoyl-CoA + H+ <-> FADH2 + (2E)-Octenoyl-CoA | cytosol | 1.3.3.6, 1.3.99.-, 1.3.99.13 | MDA3822596.1 or MDA3822151.1 | -
(S)-3-Hydroxybutanoyl-CoA:NAD+ oxidoreductase | (S)-3-Hydroxybutyryl-CoA + NAD <-> Acetoacetyl-CoA + NADH + H+ | cytosol | 1.1.1.211, 1.1.1.35 | MDA3822263.1 | -
Lauroyl-CoA:(acceptor) 2,3-oxidoreductase | Lauroyl-CoA + FAD + H+ <-> (2E)-Dodecenoyl-CoA + FADH2 | cytosol | 1.3.3.6, 1.3.99.-, 1.3.99.13 | MDA3822596.1 or MDA3822151.1 | -
Decanoyl-CoA:(acceptor) 2,3-oxidoreductase | Decanoyl-CoA + FAD + H+ <-> (2E)-Decenoyl-CoA + FADH2 | cytosol | 1.3.3.6, 1.3.99.-, 1.3.99.13 | MDA3822596.1 or MDA3822151.1 | -
Glutaryl-CoA:(acceptor) 2,3-oxidoreductase (decarboxylating) | Glutaryl-CoA + FAD + H+ -> CO2 + Crotonyl-CoA + FADH2 | cytosol | 1.3.99.7 | MDA3822151.1 | -
Butanoyl-CoA:oxygen 2-oxidoreductase | Crotonyl-CoA + FADH2 -> FAD + H+ + Butyryl-CoA | cytosol | 1.3.3.6, 1.3.8.1, 1.3.99.- | MDA3822151.1 or MDA3822596.1 | -
Tetradecanoyl-CoA:(acceptor) 2,3-oxidoreductase | FAD + H+ + Myristoyl-CoA <-> (2E)-Tetradecenoyl-CoA + FADH2 | cytosol | 1.3.3.6, 1.3.99.-, 1.3.99.13 | MDA3822151.1 | -
Palmitoyl-CoA:oxygen 2-oxidoreductase | FAD + H+ + Palmitoyl-CoA <-> (2E)-Hexadecenoyl-CoA + FADH2 | cytosol | 1.3.3.6, 1.3.8.9, 1.3.99.- | MDA3822596.1 or MDA3822151.1 | -
Hexanoyl-CoA:(acceptor) 2,3-oxidoreductase | FAD + H+ + Hexanoyl-CoA <-> (2E)-Hexenoyl-CoA + FADH2 | cytosol | 1.3.3.6, 1.3.8.1, 1.3.99.- | MDA3822596.1 or MDA3822151.1 | -
Acetyl-CoA:acetyl-CoA C-acetyltransferase | 2 Acetyl-CoA -> CoA + Acetoacetyl-CoA | cytosol | 2.3.1.9 | - | -